ML_bin_13_pep (JianfengLiu1/Biohydrogen_GEMs_iMeta): Nitrogen metabolism
Organism: an organism or community that the file does not name
6 reactions and 2 genes.
The model file names no subsystems; reactions are grouped by the subsystem or pathway that their identifiers have in BiGG, VMH, KEGG or MetaCyc, so a group may be only a fragment of its pathway.

reaction | equation | compartment | EC | gene rule | PMID
Carbamate kinase | ATP + CO2 + Ammonium <=> ADP + Carbamoyl phosphate + 2 H+ | cytosol | 2.7.2.2 | - | -
Glutamate dehydrogenase (NAD) | L-Glutamate + H2O + NAD+ <=> 2-Oxoglutarate + 2 H+ + NADH + Ammonia | cytosol | 1.4.1.2, 1.4.1.3, 1.4.1.4 | ML_bin_13_GM001240 | -
Nitrous oxide reductase (nadh) | H+ + Nitrous oxide + NADH => H2O + Nitrogen + NAD+ | cytosol | 1.7.99.6 | ML_bin_13_GM001115 | -
Nitric Oxide reductase (cytochrome b) periplasmic | Menaquinol 8 [cytosol] + 2 Nitric oxide [periplasm] => H2O [periplasm] + Menaquinone 8 [cytosol] + Nitrous oxide [periplasm] | several | - | - | -
Nitrite Reductase (Ubiquinole-8, periplasm) | 2 H+ [periplasm] + Nitrite [periplasm] + 3 Ubiquinol-8 [cytosol] => 2 H2O [periplasm] + Ammonium [periplasm] + 3 Ubiquinone-8 [cytosol] | several | - | - | -
Nitrite Reductase (Menaquinole-8, periplasm) | 2 H+ [periplasm] + 3 Menaquinol 8 [cytosol] + Nitrite [periplasm] => 2 H2O [periplasm] + 3 Menaquinone 8 [cytosol] + Ammonium [periplasm] | several | - | - | -

Genes: ML_bin_13_GM001240, ML_bin_13_GM001115